Path2Models BMID000000140746: Butirosin and neomycin biosynthesis
Organism: Citrobacter rodentium (strain ICC168)
3 reactions and 6 genes.
The model assigns no subsystems; reactions are grouped by the KEGG pathway of their KEGG reaction, so a group may be only a fragment of its pathway. Arrows are two-way because the pipeline did not curate directions.

1. ATP:D-glucose 6-phosphotransferase, EC 2.7.1.1, 2.7.1.2
   H(+) + beta-D-glucose 6-phosphate(2-) + ADP <-> ATP + D-glucopyranose  (intracellular)
   Genes: ROD_28061

2. FMNH2:NADP+ oxidoreductase, EC 1.5.1.-, 1.5.1.29, 1.5.1.38, 1.5.1.39
   2 H(+) + flavin mononucleotide + NADPH <-> FMNH2 + NADP(+)  (intracellular)
   Genes: ROD_10061 or ROD_39121 or MetaCyc_GJIG_3952_MONOMER or MetaCyc_GJIG_4071_MONOMER or MetaCyc_GJIG_1032_MONOMER

3. FMNH2:NAD+ oxidoreductase, EC 1.5.1.-, 1.5.1.29, 1.5.1.39, 1.5.1.41, 1.5.1.42
   2 H(+) + NADH(2-) + flavin mononucleotide <-> FMNH2 + NAD(+)  (intracellular)
   Genes: ROD_39121 or ROD_10061

Genes: ROD_28061, ROD_10061, ROD_39121, MetaCyc_GJIG_3952_MONOMER, MetaCyc_GJIG_4071_MONOMER, MetaCyc_GJIG_1032_MONOMER